One subsystem of SRR9206399.asm1 (Gibbons-Lab/2021_microbiome_course_data), a genome-scale metabolic model of an organism or community that the file does not name: 7 reactions and 9 genes.
The model file names no subsystems; reactions are grouped by the subsystem or pathway that their identifiers have in BiGG, VMH, KEGG or MetaCyc, so a group may be only a fragment of its pathway.

1. CHOLD3
   Choline + Nicotinamide adenine dinucleotide phosphate → Betaine aldehyde + H+ + Nicotinamide adenine dinucleotide phosphate - reduced  (cytosol)
   Genes: k141_30_281

2. BEF
   Betaine aldehyde + Flavin adenine dinucleotide oxidized + H2O → Flavin adenine dinucleotide reduced + Glycine betaine + H+  (cytosol)

3. Glycine-cleavage complex, EC 1.4.4.2
   Glycine + H+ + Lipoylprotein S2X → S Aminomethyldihydrolipoylprotein CH6NS2X + CO2  (cytosol)
   Genes: k141_78_274 or (k141_69_16 and k141_78_274) or (k141_44_97 and k141_78_274 and k141_80_80)
   KEGG R03425; MetaNetX MNXR100067

4. 2-Oxobutanoate dehydrogenase, cytosolic
   2-Oxobutanoate + Coenzyme A + Nicotinamide adenine dinucleotide → CO2 + Nicotinamide adenine dinucleotide - reduced + Propanoyl-CoA  (cytosol)
   Genes: (k141_11_31 and k141_44_97) or (k141_11_31 and k141_77_57)
   Rhea 33223, 33224; MetaNetX MNXR102133

5. SERDA
   L-Serine → 2-aminoprop-2-enoate + H2O + H+  (cytosol)
   Genes: k141_79_19

6. APDH
   2-aminoprop-2-enoate + H2O + H+ → Ammonium + Pyruvate  (cytosol)

7. Serine racemase, EC 5.1.1.10, 5.1.1.18
   L-Serine ⇌ D-Serine  (cytosol)
   Genes: k141_55_54
   Rhea 10980, 10981; KEGG R00589; MetaNetX MNXR104348

Subsystem: Glycine, serine and threonine metabolism